AGORA2 Streptococcus pneumoniae SPAR27: Nucleotide salvage pathway
Organism: Streptococcus pneumoniae SPAR27
4 reactions and 4 genes.

1. Adenine Phosphoribosyltransferase (ADPT), EC 2.4.2.7, 2.4.2.8
   Adenine + 5-Phospho-alpha-D-ribose 1-diphosphate → AMP + Diphosphate  (cytosol)
   Genes: SPAR27_RS10470

2. Guanine Phosphoribosyltransferase (GUAPRT), EC 2.4.2.22, 2.4.2.7, 2.4.2.8
   Guanine + 5-Phospho-alpha-D-ribose 1-diphosphate → GMP + Diphosphate  (cytosol)
   Genes: SPAR27_RS13860

3. Hypoxanthine Phosphoribosyltransferase (Hypoxanthine) (HXPRT), EC 2.4.2.8
   Hypoxanthine + 5-Phospho-alpha-D-ribose 1-diphosphate → IMP + Diphosphate  (cytosol)
   Genes: SPAR27_RS13860

4. uracil phosphoribosyltransferase (UPPRT), EC 2.4.2.9
   5-Phospho-alpha-D-ribose 1-diphosphate + uracil → Diphosphate + UMP  (cytosol)
   Genes: (SPAR27_RS09195 or SPAR27_RS06770) and SPAR27_RS09195

Genes: SPAR27_RS10470, SPAR27_RS13860, SPAR27_RS09195, SPAR27_RS06770